Fatty Acid Degradation in an organism or community that the file does not name
Subsystem of GCF_001718695.1 (allons42/eBiota), a genome-scale metabolic model of an organism or community that the file does not name. It holds 3 reactions and 6 genes.
The model file names no subsystems; reactions are grouped by the subsystem or pathway that their identifiers have in BiGG, VMH, KEGG or MetaCyc, so a group may be only a fragment of its pathway.

reaction | equation | compartment | EC | gene rule | PMID
Acyl-CoA dehydrogenase (butanoyl-CoA) | Crotonoyl-CoA + H+ + NADH => Butanoyl-CoA + NAD+ | cytosol | 1.3.99.2 | WP_011879904.1 or WP_069239260.1 or WP_069240618.1 | -
Acyl-CoA dehydrogenase (hexanoyl-CoA) | H+ + Trans-Hex-2-enoyl-CoA + NADH => Hexanoyl-CoA (n-C6:0CoA) + NAD+ | cytosol | 1.3.1.44 | WP_011879904.1 | -
Fatty acid  CoA ligase  tetradecanoate | ATP + CoA + Tetradecanoate (n-C14:0) => AMP + Diphosphate + Tetradecanoyl-CoA (n-C14:0CoA) | cytosol | - | WP_060233045.1 or WP_060237865.1 or WP_069240591.1 | -